SRR9206200.asm1 (Gibbons-Lab/2021_microbiome_course_data): Metabolite Repair
Organism: an organism or community that the file does not name
8 reactions and 1 gene.
The model file names no subsystems; reactions are grouped by the subsystem or pathway that their identifiers have in BiGG, VMH, KEGG or MetaCyc, so a group may be only a fragment of its pathway.

1. NADH hydratase
   H2O + NADH -> (R)-NADHX  (cytosol)
   Genes: k141_46_29 (can also be spontaneous)

2. NADHX epimerase
   Adenosine 5'-(3-{5-[(2S)-5-carbamoyl-2-hydroxy-3,4-dihydropyridin-1-yl]-5-deoxy-?-D-ribofuranosyl} dihydrogen diphosphate) <-> (R)-NADHX  (cytosol)

3. NADH hydratase
   H2O + NADH -> Adenosine 5'-(3-{5-[(2S)-5-carbamoyl-2-hydroxy-3,4-dihydropyridin-1-yl]-5-deoxy-?-D-ribofuranosyl} dihydrogen diphosphate)  (cytosol)
   Genes: k141_46_29 (can also be spontaneous)

4. NADHX dehydratase
   ADP + Adenosine 5'-(3-{5-[(2S)-5-carbamoyl-2-hydroxy-3,4-dihydropyridin-1-yl]-5-deoxy-?-D-ribofuranosyl} dihydrogen diphosphate) -> AMP + H+ + NADH + Phosphate  (cytosol)

5. NADPH hydratase
   H2O + NADPH -> (R)-NADPHX  (cytosol)
   Genes: k141_46_29 (can also be spontaneous)

6. NADPHX epimerase
   (R)-NADPHX <-> (S)-NADPHX  (cytosol)

7. NADPHX dehydratase
   ADP + (S)-NADPHX -> AMP + H+ + NADPH + Phosphate  (cytosol)

8. NADPH hydratase
   H2O + NADPH -> (S)-NADPHX  (cytosol)
   Genes: k141_46_29 (can also be spontaneous)